# Mismatch repair - Thalassospira sp. A40-3
KEGG pathway thai03430
Organism: Thalassospira sp. A40-3 (Prokaryotes > Bacteria > Alphaproteobacteria > Thalassospira)
The steps and any description are KEGG's general ones. This genome's genes are matched to them by orthology.
Only part of this genome's gene assignments is listed here.
Class: Genetic Information Processing > Replication and repair

DNA mismatch repair (MMR) is a highly conserved biological pathway that plays a key role in maintaining genomic stability. MMR corrects DNA mismatches generated during DNA replication, thereby preventing mutations from becoming permanent in dividing cells. MMR also suppresses homologous recombination and was recently shown to play a role in DNA damage signaling. Defects in MMR are associated with genome-wide instability, predisposition to certain types of cancer including HNPCC, resistance to certain chemotherapeutic agents, and abnormalities in meiosis and sterility in mammalian systems. The Escherichia coli MMR pathway has been extensively studied and is well characterized. In E. coli, the mismatch-activated MutS-MutL-ATP complex licenses MutH to incise the nearest unmethylated GATC sequence. UvrD and an exonuclease generate a gap. This gap is filled by pol III and DNA ligase. The GATC sites are then methylated by Dam. Several human MMR proteins have been identified based on their homology to E. coli MMR proteins. These include human homologs of MutS and MutL. Although E. coli MutS and MutL proteins are homodimers, human MutS and MutL homologs are heterodimers. The role of hemimethylated dGATC sites as a signal for strand discrimination is not conserved from E. coli to human. Human MMR is presumed to be nick-directed in vivo, and is thought to discriminate daughter and template strands using a strand-specific nick.

## Genes
- ligA (IT893_14590): NAD-dependent DNA ligase LigA [K01972; EC 6.5.1.2]
- dnaE (IT893_07875): DNA polymerase III subunit alpha [K02337; EC 2.7.7.7]
- IT893_00010: DNA polymerase III subunit beta [K02338; EC 2.7.7.7]
- IT893_11955: DNA polymerase III subunit chi [K02339; EC 2.7.7.7]
- IT893_19100: DNA polymerase III subunit delta [K02340; EC 2.7.7.7]
- IT893_08810: DNA polymerase III subunit delta' [K02341; EC 2.7.7.7]
- IT893_14730: DNA polymerase III subunit epsilon [K02342; EC 2.7.7.7]
- dnaQ (IT893_19205): DNA polymerase III subunit epsilon [K02342; EC 2.7.7.7]
- IT893_00525: DNA polymerase III subunit gamma/tau [K02343; EC 2.7.7.7]
- ssb (IT893_08950): single-stranded DNA-binding protein [K03111]
- mutS (IT893_19025): DNA mismatch repair protein MutS [K03555]
- mutL (IT893_15970): DNA mismatch repair endonuclease MutL [K03572]
- IT893_03155: exodeoxyribonuclease VII large subunit [K03601; EC 3.1.11.6]
- IT893_11705: exodeoxyribonuclease VII small subunit [K03602; EC 3.1.11.6]
- IT893_07075: ATP-dependent helicase [K03657; EC 5.6.2.4]
- IT893_14655: UvrD-helicase domain-containing protein [K03657; EC 5.6.2.4]
- recJ (IT893_10340): single-stranded-DNA-specific exonuclease RecJ [K07462; EC 3.1.-.-]
